One subsystem of AGORA2 Clostridium botulinum A2 str Kyoto, a genome-scale metabolic model of Clostridium botulinum A2 str Kyoto, version 2.01: 5 reactions and 5 genes.

1. Dimethylallyltranstransferase, EC 2.5.1.1
   Dimethylallyl diphosphate + Isopentenyl diphosphate -> Geranyl diphosphate + Diphosphate  (cytosol)
   Genes: CLM_RS09920 and unknown genes
   Rhea 22411; KEGG R01658; MetaNetX MNXR97512

2. Geranyltranstransferase, EC 2.5.1.10
   Geranyl diphosphate + Isopentenyl diphosphate -> Farnesyl diphosphate + Diphosphate  (cytosol)
   Genes: (CLM_RS09920 and unknown genes or CLM_RS09920
   Rhea 19364; KEGG R02003; MetaNetX MNXR99634

3. Farnesyltranstransferase, EC 2.5.1.29
   Farnesyl diphosphate + Isopentenyl diphosphate -> 2-trans,6-trans,10-trans-geranylgeranyl diphosphate(3-) + Diphosphate  (cytosol)
   Genes: CLM_RS02085
   MetaNetX MNXR55435

4. Farnesyltranstransferase (Trans, Trans, Cis-Geranylgeranyl Diphosphate-Generating), EC 2.5.1.-
   Farnesyl diphosphate + Isopentenyl diphosphate -> Diphosphate + trans,trans,cis-Geranylgeranyl diphosphate  (cytosol)
   Genes: CLM_RS12805 or CLM_RS07100
   MetaNetX MNXR99666

5. Squalene epoxidase (nad[c])
   H+ + NADH + O2 + squalene -> (S)-2,3-epoxysqualene + H2O + NAD+  (cytosol)
   Genes: WP_012704671.1
   MetaNetX MNXR4898

Subsystem: Cholesterol metabolism